Folate Metabolism in an organism or community that the file does not name
Subsystem of NT5051 (franciscozorrilla/melanie_screen_GEMs), a genome-scale metabolic model of an organism or community that the file does not name. It holds 19 reactions and 17 genes.
The model file names no subsystems; reactions are grouped by the subsystem or pathway that their identifiers have in BiGG, VMH, KEGG or MetaCyc, so a group may be only a fragment of its pathway.

1. Alkaline phosphatase  Dihydroneopterin (AKP1), EC 3.1.3.1
   2-Amino-4-hydroxy-6-(erythro-1,2,3-trihydroxypropyl)dihydropteridine triphosphate + 3 H2O => Dihydroneopterin + 2 H+ + 3 Phosphate  (cytosol)
   Genes: NZ_JAHOKL010000002_1_175

2. Formimidoyltransferase cyclodeaminase reversible (FTCD), EC 4.3.1.4
   2 H+ + 5forthf c => 5,10-Methenyltetrahydrofolate + Ammonium  (cytosol)

3. Methenyltetrahydrofolate cyclohydrolase (MTHFC), EC 3.5.4.9
   H2O + 5,10-Methenyltetrahydrofolate <=> 10-Formyltetrahydrofolate + H+  (cytosol)
   Genes: NZ_JAHOKL010000001_1_122 or NZ_JAHOKL010000003_1_12 or NZ_JAHOKL010000010_1_16

4. Formyltetrahydrofolate deformylase (FTHFD), EC 3.5.1.10
   10-Formyltetrahydrofolate + H2O => Formate + H+ + 5,6,7,8-Tetrahydrofolate  (cytosol)
   Genes: NZ_JAHOKL010000001_1_82

5. Formate-tetrahydrofolate ligase (FTHFLi), EC 6.3.4.3
   ATP + Formate + 5,6,7,8-Tetrahydrofolate => 10-Formyltetrahydrofolate + ADP + Phosphate  (cytosol)
   Genes: NZ_JAHOKL010000001_1_122 or NZ_JAHOKL010000010_1_16

6. Formimidoyltransferase cyclodeaminase (GLUFORT), EC 4.3.1.4
   L-Glutamate + 5forthf c <=> H+ + 5,6,7,8-Tetrahydrofolate + N-Formimidoyl-L-glutamate  (cytosol)
   Genes: NZ_JAHOKL010000003_1_14

7. Glycine Cleavage System (GLYCL), EC 2.1.2.10
   Glycine + NAD+ + 5,6,7,8-Tetrahydrofolate => CO2 + 5,10-Methylenetetrahydrofolate + NADH + Ammonium  (cytosol)
   Genes: NZ_JAHOKL010000003_1_118 or (NZ_JAHOKL010000001_1_267 and NZ_JAHOKL010000007_1_48) or (NZ_JAHOKL010000001_1_267 and NZ_JAHOKL010000008_1_70) or (NZ_JAHOKL010000003_1_296 and NZ_JAHOKL010000007_1_48) or (NZ_JAHOKL010000007_1_48 and NZ_JAHOKL010000008_1_70) or (NZ_JAHOKL010000003_1_118 and NZ_JAHOKL010000003_1_296 and NZ_JAHOKL010000007_1_48) or (NZ_JAHOKL010000001_1_267 and NZ_JAHOKL010000003_1_118 and NZ_JAHOKL010000003_1_296 and NZ_JAHOKL010000007_1_48)

8. Methylenetetrahydrofolate dehydrogenase (NADP) (MTHFD), EC 1.5.1.5
   5,10-Methylenetetrahydrofolate + NADP+ <=> 5,10-Methenyltetrahydrofolate + NADPH  (cytosol)
   Genes: NZ_JAHOKL010000001_1_122

9. Tetrahydrofolate aminomethyltransferase (THFAT), EC 2.1.2.10
   H2O + 5,10-Methenyltetrahydrofolate => 5-Formyltetrahydrofolate + H+  (cytosol)
   Genes: NZ_JAHOKL010000010_1_17

10. Aminomethyltransferase (FOMETRi), EC 2.1.2.10
   5-Formyltetrahydrofolate + H+ => H2O + 5,10-Methenyltetrahydrofolate  (cytosol)
   Genes: NZ_JAHOKL010000001_1_267

11. 5 formethyltetrahydrofolate cyclo ligase (FTHFCL), EC 6.3.3.2
   5-Formyltetrahydrofolate + ATP => ADP + 5,10-Methenyltetrahydrofolate + Phosphate  (cytosol)
   Genes: NZ_JAHOKL010000020_1_8

12. 5-Formyltetrahydrofolate (GLUFT), EC 2.1.2.5
   5-Formyltetrahydrofolate + L-Glutamate + H+ => 5,6,7,8-Tetrahydrofolate + N-Formyl-L-glutamate  (cytosol)
   Genes: NZ_JAHOKL010000003_1_14

13. 5,10-methylenetetrahydrofolate reductase (NADH) (MTHFR2), EC 1.5.1.20
   2 H+ + 5,10-Methylenetetrahydrofolate + NADH => 5-Methyltetrahydrofolate + NAD+  (cytosol)
   Genes: NZ_JAHOKL010000008_1_63

14. 5 10 methylenetetrahydrofolatereductase  NADPH (MTHFR3), EC 1.5.1.20
   2 H+ + 5,10-Methylenetetrahydrofolate + NADPH => 5-Methyltetrahydrofolate + NADP+  (cytosol)
   Genes: NZ_JAHOKL010000008_1_63

15. Glycolaldehyde dehydrogenase (GCALDD), EC 1.2.1.21
   Glycolaldehyde + H2O + NAD+ => Glycolate + 2 H+ + NADH  (cytosol)

16. 2-amino-4-hydroxy-6-hydroxymethyldihydropteridine diphosphokinase (HPPK)
   ATP + 2 Amino 4 hydroxy 6 hydroxymethyl 7 8 dihydropteridine => AMP + H+ + 2 Amino 4 hydroxy 6 hydroxymethyl 7 8 dihydropteridine diphosphate C7H8N5O8P2  (cytosol)
   Genes: NZ_JAHOKL010000003_1_284

17. Dihydropteroate synthase (FOLD3), EC 2.5.1.15
   4-Aminobenzoate + 2 Amino 4 hydroxy 6 hydroxymethyl 7 8 dihydropteridine diphosphate C7H8N5O8P2 => Dihydropteroate + Diphosphate  (cytosol)
   Genes: NZ_JAHOKL010000002_1_199

18. Dihydrofolate reductase (DHFOR2)
   7,8-Dihydrofolate + NADP+ <=> NADPH + Folate  (cytosol)
   Genes: NZ_JAHOKL010000005_1_172

19. Folate reductase (FOLR2), EC 1.5.1.3
   NADPH + Folate => 7,8-Dihydrofolate + NADP+  (cytosol)

Genes: NZ_JAHOKL010000002_1_175, NZ_JAHOKL010000005_1_172, NZ_JAHOKL010000002_1_199, NZ_JAHOKL010000001_1_267, NZ_JAHOKL010000020_1_8, NZ_JAHOKL010000001_1_82, NZ_JAHOKL010000001_1_122, NZ_JAHOKL010000010_1_16, NZ_JAHOKL010000003_1_14, NZ_JAHOKL010000003_1_118, NZ_JAHOKL010000007_1_48, NZ_JAHOKL010000008_1_70, NZ_JAHOKL010000003_1_296, NZ_JAHOKL010000003_1_284, NZ_JAHOKL010000003_1_12, NZ_JAHOKL010000008_1_63, NZ_JAHOKL010000010_1_17